A KEGG organism pathway
Organism: Lysinibacillus capsici (Prokaryotes > Bacteria > Bacilli > Lysinibacillus) (part 1 of 2)
Genes are placed on KEGG's reference pathway by orthology. The organism may not use every step.

[Reaction sequence 1]
1) 5-Phospho-alpha-D-ribose 1-diphosphate <=> 1-(5-Phospho-D-ribosyl)-ATP. 1-(5-Phospho-D-ribosyl)-ATP + Diphosphate <=> ATP + 5-Phospho-alpha-D-ribose 1-diphosphate (R01071, EC 2.4.2.17). Catalysed by ATP phosphoribosyltransferase: ICJ70_04950; ATP phosphoribosyltransferase regulatory subunit: ICJ70_04945.
2) 1-(5-Phospho-D-ribosyl)-ATP <=> Phosphoribosyl-AMP. 1-(5-Phospho-D-ribosyl)-ATP + H2O <=> Phosphoribosyl-AMP + Diphosphate (R04035, EC 3.6.1.31). Catalysed by phosphoribosyl-AMP cyclohydrolase / phosphoribosyl-ATP pyrophosphohydrolase: ICJ70_04975.
3) Phosphoribosyl-AMP <=> 5-(5-Phospho-D-ribosylaminoformimino)-1-(5-phosphoribosyl)-imidazole-4-carboxamide. Phosphoribosyl-AMP + H2O <=> 5-(5-Phospho-D-ribosylaminoformimino)-1-(5-phosphoribosyl)-imidazole-4-carboxamide (R04037, EC 3.5.4.19). Catalysed by phosphoribosyl-AMP cyclohydrolase / phosphoribosyl-ATP pyrophosphohydrolase: ICJ70_04975.
4) 5-(5-Phospho-D-ribosylaminoformimino)-1-(5-phosphoribosyl)-imidazole-4-carboxamide <=> N-(5'-Phospho-D-1'-ribulosylformimino)-5-amino-1-(5''-phospho-D-ribosyl)-4-imidazolecarboxamide (R04640, EC 5.3.1.16). Catalysed by phosphoribosylformimino-5-aminoimidazole carboxamide ribotide isomerase: hisA (ICJ70_08315).
5) N-(5'-Phospho-D-1'-ribulosylformimino)-5-amino-1-(5''-phospho-D-ribosyl)-4-imidazolecarboxamide <=> D-erythro-1-(Imidazol-4-yl)glycerol 3-phosphate. N-(5'-Phospho-D-1'-ribulosylformimino)-5-amino-1-(5''-phospho-D-ribosyl)-4-imidazolecarboxamide + L-Glutamine <=> D-erythro-1-(Imidazol-4-yl)glycerol 3-phosphate + 1-(5'-Phosphoribosyl)-5-amino-4-imidazolecarboxamide + L-Glutamate (R04558, EC 4.3.2.10). Catalysed by imidazole glycerol-phosphate synthase subunit HisF: hisF (ICJ70_04970); imidazole glycerol-phosphate synthase subunit HisH: hisH (ICJ70_04965).
6) D-erythro-1-(Imidazol-4-yl)glycerol 3-phosphate <=> 3-(Imidazol-4-yl)-2-oxopropyl phosphate. D-erythro-1-(Imidazol-4-yl)glycerol 3-phosphate <=> 3-(Imidazol-4-yl)-2-oxopropyl phosphate + H2O (R03457, EC 4.2.1.19). Catalysed by imidazoleglycerol-phosphate dehydratase: hisB (ICJ70_04960).
7) 3-(Imidazol-4-yl)-2-oxopropyl phosphate <=> L-Histidinol phosphate. L-Histidinol phosphate + 2-Oxoglutarate <=> 3-(Imidazol-4-yl)-2-oxopropyl phosphate + L-Glutamate (R03243, EC 2.6.1.9). Catalysed by histidinol-phosphate aminotransferase: ICJ70_17300.
8) L-Histidinol phosphate <=> L-Histidinol. L-Histidinol phosphate + H2O <=> L-Histidinol + Orthophosphate (R03013, EC 3.1.3.15). Catalysed by histidinol-phosphatase (PHP family): hisJ (ICJ70_06910), ICJ70_18670.
9) L-Histidinol <=> L-Histidinal. L-Histidinol + NAD+ <=> L-Histidinal + NADH + H+ (R03012, EC 1.1.1.23). Catalysed by histidinol dehydrogenase: hisD (ICJ70_04955).
10) L-Histidinal <=> L-Histidine. L-Histidinal + H2O + NAD+ <=> L-Histidine + NADH + H+ (R01163, EC 1.1.1.23). Catalysed by histidinol dehydrogenase: hisD.

[Reaction sequence 2]
1) L-Glutamyl-tRNA(Glu) <=> (S)-4-Amino-5-oxopentanoate. L-Glutamyl-tRNA(Glu) + NADPH + H+ <=> (S)-4-Amino-5-oxopentanoate + tRNA(Glu) + NADP+ (R04109, EC 1.2.1.70). Catalysed by glutamyl-tRNA reductase: ICJ70_07890.
2) (S)-4-Amino-5-oxopentanoate <=> 5-Aminolevulinate. 5-Aminolevulinate <=> (S)-4-Amino-5-oxopentanoate (R02272, EC 5.4.3.8). Catalysed by glutamate-1-semialdehyde 2,1-aminomutase: ICJ70_04375, hemL (ICJ70_07915), hemL (ICJ70_12000).
3) 5-Aminolevulinate <=> Porphobilinogen. 2 5-Aminolevulinate <=> Porphobilinogen + 2 H2O (R00036, EC 4.2.1.24). Catalysed by porphobilinogen synthase: hemB (ICJ70_07910).
4) Porphobilinogen <=> Hydroxymethylbilane. 4 Porphobilinogen + H2O <=> Hydroxymethylbilane + 4 Ammonia (R00084, EC 2.5.1.61). Catalysed by hydroxymethylbilane synthase: hemC (ICJ70_07900).
5) Hydroxymethylbilane <=> Uroporphyrinogen III. Hydroxymethylbilane <=> Uroporphyrinogen III + H2O (R03165, EC 4.2.1.75). Catalysed by uroporphyrinogen-III synthase: ICJ70_07905.
6) Uroporphyrinogen III <=> Precorrin 2. 2 S-Adenosyl-L-methionine + Uroporphyrinogen III <=> 2 S-Adenosyl-L-homocysteine + Precorrin 2 (R03194, EC 2.1.1.107). Catalysed by uroporphyrin-III C-methyltransferase: cobA (ICJ70_05910), cobA (ICJ70_09905).
7) Precorrin 2 <=> Sirohydrochlorin. Precorrin 2 + NAD+ <=> Sirohydrochlorin + NADH + H+ (R03947, EC 1.3.1.76). Catalysed by precorrin-2 dehydrogenase: ICJ70_09900.
8) Sirohydrochlorin <=> Siroheme. Siroheme + 2 H+ <=> Fe2+ + Sirohydrochlorin (R02864, EC 4.99.1.4). Catalysed by sirohydrochlorin ferrochelatase: ICJ70_05915.

[Reaction sequence 3]
1) Phosphoenolpyruvate + D-Erythrose 4-phosphate <=> 2-Dehydro-3-deoxy-D-arabino-heptonate 7-phosphate. Phosphoenolpyruvate + D-Erythrose 4-phosphate + H2O <=> 2-Dehydro-3-deoxy-D-arabino-heptonate 7-phosphate + Orthophosphate (R01826, EC 2.5.1.54). Catalysed by 3-deoxy-7-phosphoheptulonate synthase / chorismate mutase: ICJ70_06815.
2) 2-Dehydro-3-deoxy-D-arabino-heptonate 7-phosphate <=> 3-Dehydroquinate. 2-Dehydro-3-deoxy-D-arabino-heptonate 7-phosphate <=> 3-Dehydroquinate + Orthophosphate (R03083, EC 4.2.3.4). Catalysed by 3-dehydroquinate synthase: ICJ70_17310.
3) 3-Dehydroquinate <=> 3-Dehydroshikimate. 3-Dehydroquinate <=> 3-Dehydroshikimate + H2O (R03084, EC 4.2.1.10). Catalysed by 3-dehydroquinate dehydratase II: aroQ (ICJ70_09435).
4) 3-Dehydroshikimate <=> Shikimate. Shikimate + NADP+ <=> 3-Dehydroshikimate + NADPH + H+ (R02413, EC 1.1.1.25). Catalysed by shikimate dehydrogenase: aroE (ICJ70_08425).
5) Shikimate <=> Shikimate 3-phosphate. ATP + Shikimate <=> ADP + Shikimate 3-phosphate (R02412, EC 2.7.1.71). Catalysed by shikimate kinase: ICJ70_09285.
6) Shikimate 3-phosphate <=> 5-O-(1-Carboxyvinyl)-3-phosphoshikimate. Phosphoenolpyruvate + Shikimate 3-phosphate <=> Orthophosphate + 5-O-(1-Carboxyvinyl)-3-phosphoshikimate (R03460, EC 2.5.1.19). Catalysed by 3-phosphoshikimate 1-carboxyvinyltransferase: aroA (ICJ70_17290).
7) 5-O-(1-Carboxyvinyl)-3-phosphoshikimate <=> Chorismate. 5-O-(1-Carboxyvinyl)-3-phosphoshikimate <=> Chorismate + Orthophosphate (R01714, EC 4.2.3.5). Catalysed by chorismate synthase: aroC (ICJ70_17315).

[Reaction sequence 4]
1) Chorismate <=> Anthranilate. Chorismate + Ammonia <=> Anthranilate + Pyruvate + H2O (R00985, EC 4.1.3.27). Catalysed by anthranilate synthase component I: ICJ70_08110, trpE (ICJ70_09185); anthranilate synthase component II: ICJ70_09190. Alternatively: Chorismate + L-Glutamine <=> Anthranilate + Pyruvate + L-Glutamate (R00986, EC 4.1.3.27). Catalysed by anthranilate synthase component I: ICJ70_08110, trpE; anthranilate synthase component II: ICJ70_09190.
2) Anthranilate <=> N-(5-Phospho-D-ribosyl)anthranilate. N-(5-Phospho-D-ribosyl)anthranilate + Diphosphate <=> Anthranilate + 5-Phospho-alpha-D-ribose 1-diphosphate (R01073, EC 2.4.2.18). Catalysed by anthranilate phosphoribosyltransferase: trpD (ICJ70_08115).
3) N-(5-Phospho-D-ribosyl)anthranilate <=> 1-(2-Carboxyphenylamino)-1-deoxy-D-ribulose 5-phosphate (R03509, EC 5.3.1.24). Catalysed by phosphoribosylanthranilate isomerase: ICJ70_08125.
4) 1-(2-Carboxyphenylamino)-1-deoxy-D-ribulose 5-phosphate <=> Indoleglycerol phosphate. 1-(2-Carboxyphenylamino)-1-deoxy-D-ribulose 5-phosphate <=> Indoleglycerol phosphate + CO2 + H2O (R03508, EC 4.1.1.48). Catalysed by indole-3-glycerol phosphate synthase: trpC (ICJ70_08120).
5) Indoleglycerol phosphate <=> L-Tryptophan. L-Serine + Indoleglycerol phosphate <=> L-Tryptophan + D-Glyceraldehyde 3-phosphate + H2O (R02722, EC 4.2.1.20). Catalysed by tryptophan synthase alpha chain: ICJ70_08135; tryptophan synthase beta chain: trpB (ICJ70_08130), trpB (ICJ70_22005).

[Reaction sequence 5]
1) Acetyl-CoA + Oxaloacetate <=> Citrate. Citrate + CoA <=> Acetyl-CoA + H2O + Oxaloacetate (R00351, EC 2.3.3.1, 2.3.3.5). Catalysed by citrate synthase: citZ (ICJ70_07055).
2) Citrate <=> cis-Aconitate. Citrate <=> cis-Aconitate + H2O (R01325, EC 4.2.1.3). Catalysed by aconitate hydratase: acnA (ICJ70_11650).
3) cis-Aconitate <=> Isocitrate. Isocitrate <=> cis-Aconitate + H2O (R01900, EC 4.2.1.3). Catalysed by aconitate hydratase: acnA.
4) Isocitrate <=> Glyoxylate. Isocitrate <=> Succinate + Glyoxylate (R00479, EC 4.1.3.1). Catalysed by isocitrate/methylisocitrate lyase: aceA (ICJ70_23865).
5) Acetyl-CoA + Glyoxylate <=> (S)-Malate. (S)-Malate + CoA <=> Acetyl-CoA + H2O + Glyoxylate (R00472, EC 2.3.3.9). Catalysed by malate synthase: aceB (ICJ70_23860).
6) (S)-Malate <=> Oxaloacetate. (S)-Malate + NAD+ <=> Oxaloacetate + NADH + H+ (R00342, EC 1.1.1.37). Catalysed by malate dehydrogenase: mdh (ICJ70_07065), mdh (ICJ70_15380), mdh (ICJ70_16695).

[Reaction sequence 6]
1) L-Aspartate <=> 4-Phospho-L-aspartate. ATP + L-Aspartate <=> ADP + 4-Phospho-L-aspartate (R00480, EC 2.7.2.4). Catalysed by aspartate kinase: ICJ70_07375, ICJ70_14950.
2) 4-Phospho-L-aspartate <=> L-Aspartate 4-semialdehyde. L-Aspartate 4-semialdehyde + Orthophosphate + NADP+ <=> 4-Phospho-L-aspartate + NADPH + H+ (R02291, EC 1.2.1.11). Catalysed by aspartate-semialdehyde dehydrogenase: ICJ70_18945.
3) L-Aspartate 4-semialdehyde <=> L-Homoserine. L-Homoserine + NAD+ <=> L-Aspartate 4-semialdehyde + NADH + H+ (R01773, EC 1.1.1.3). Catalysed by homoserine dehydrogenase: ICJ70_22530. Alternatively: L-Homoserine + NADP+ <=> L-Aspartate 4-semialdehyde + NADPH + H+ (R01775, EC 1.1.1.3). Catalysed by homoserine dehydrogenase: ICJ70_22530.
4) L-Homoserine <=> O-Phospho-L-homoserine. ATP + L-Homoserine <=> ADP + O-Phospho-L-homoserine (R01771, EC 2.7.1.39). Catalysed by homoserine kinase: ICJ70_02925.
5) O-Phospho-L-homoserine <=> L-Threonine. O-Phospho-L-homoserine + H2O <=> L-Threonine + Orthophosphate (R01466, EC 4.2.3.1). Catalysed by threonine synthase: ICJ70_02930.

[Reaction sequence 7]
1) 3-Methyl-2-oxobutanoic acid + Acetyl-CoA <=> alpha-Isopropylmalate. alpha-Isopropylmalate + CoA <=> Acetyl-CoA + 3-Methyl-2-oxobutanoic acid + H2O (R01213, EC 2.3.3.13). Catalysed by 2-isopropylmalate synthase: ICJ70_02580, ICJ70_10230.
2) alpha-Isopropylmalate <=> (2R,3S)-3-Isopropylmalate. alpha-Isopropylmalate <=> 2-Isopropylmaleate + H2O (R03968, EC 4.2.1.33). Catalysed by 3-isopropylmalate/(R)-2-methylmalate dehydratase large subunit: leuC (ICJ70_10240); 3-isopropylmalate/(R)-2-methylmalate dehydratase small subunit: leuD (ICJ70_10245). Then: (2R,3S)-3-Isopropylmalate <=> 2-Isopropylmaleate + H2O (R04001, EC 4.2.1.33). Catalysed by 3-isopropylmalate/(R)-2-methylmalate dehydratase large subunit: leuC; 3-isopropylmalate/(R)-2-methylmalate dehydratase small subunit: leuD.
3) (2R,3S)-3-Isopropylmalate => 4-Methyl-2-oxopentanoate. (2R,3S)-3-Isopropylmalate + NAD+ <=> (2S)-2-Isopropyl-3-oxosuccinate + NADH + H+ (R04426, EC 1.1.1.85). Catalysed by 3-isopropylmalate dehydrogenase: leuB (ICJ70_10235). Then: 4-Methyl-2-oxopentanoate + CO2 <=> (2S)-2-Isopropyl-3-oxosuccinate (R01652). Non-enzymatic.

[Reaction sequence 8]
1) L-Serine <=> O-Acetyl-L-serine. L-Serine + Acetyl-CoA <=> O-Acetyl-L-serine + CoA (R00586, EC 2.3.1.30). Catalysed by serine O-acetyltransferase: ICJ70_01085.
2) O-Acetyl-L-serine + Hydrogen sulfide <=> L-Cysteine. O-Acetyl-L-serine + Hydrogen sulfide <=> L-Cysteine + Acetate (R00897, EC 2.5.1.47). Catalysed by cysteine synthase: cysK (ICJ70_24005).

[Reaction sequence 9 (genes listed for only part of it)]
1) L-Glutamate <=> L-Glutamyl-tRNA(Glu). Reaction R05578. No gene is listed for this step.
2) L-Glutamyl-tRNA(Glu) <=> (S)-4-Amino-5-oxopentanoate. Reaction R04109 (ICJ70_07890), as in step 1 of reaction sequence 2.
3) (S)-4-Amino-5-oxopentanoate <=> 5-Aminolevulinate. Reaction R02272 (ICJ70_04375, hemL), as in step 2 of reaction sequence 2.
4) 5-Aminolevulinate <=> Porphobilinogen. Reaction R00036 (hemB), as in step 3 of reaction sequence 2.
5) Porphobilinogen <=> Hydroxymethylbilane. Reaction R00084 (hemC), as in step 4 of reaction sequence 2.
6) Hydroxymethylbilane <=> Uroporphyrinogen III. Reaction R03165 (ICJ70_07905), as in step 5 of reaction sequence 2.
7) Uroporphyrinogen III <=> Coproporphyrinogen III. Uroporphyrinogen III <=> Coproporphyrinogen III + 4 CO2 (R03197, EC 4.1.1.37). Catalysed by uroporphyrinogen decarboxylase: hemE (ICJ70_04810).
8) Coproporphyrinogen III <=> Protoporphyrinogen IX. Coproporphyrinogen III + 2 S-Adenosyl-L-methionine <=> Protoporphyrinogen IX + 2 CO2 + 2 L-Methionine + 2 5'-Deoxyadenosine (R06895, EC 1.3.98.3). Catalysed by oxygen-independent coproporphyrinogen III oxidase: ICJ70_04670, ICJ70_08675.
9) Protoporphyrinogen IX <=> Protoporphyrin. Protoporphyrinogen IX + 3 Oxygen <=> Protoporphyrin + 3 Hydrogen peroxide (R03222, EC 1.3.3.4). Catalysed by protoporphyrinogen/coproporphyrinogen III oxidase: ICJ70_03610, hemY (ICJ70_04820).
10) Protoporphyrin <=> Heme. Protoporphyrin + Fe2+ <=> Heme + 2 H+ (R00310, EC 4.98.1.1). Catalysed by protoporphyrin/coproporphyrin ferrochelatase: hemH (ICJ70_04815).

[Reaction sequence 10 (genes listed for only part of it)]
1) Pyruvate <=> (S)-2-Acetolactate. (S)-2-Acetolactate + CO2 <=> 2 Pyruvate (R00226, EC 2.2.1.6). Catalysed by acetolactate synthase I/II/III large subunit: ilvB (ICJ70_10215); acetolactate synthase I/III small subunit: ilvN (ICJ70_10220).
2) (S)-2-Acetolactate <=> 3-Hydroxy-3-methyl-2-oxobutanoic acid (R05071, EC 1.1.1.86). Catalysed by ketol-acid reductoisomerase: ilvC (ICJ70_10225).
3) 3-Hydroxy-3-methyl-2-oxobutanoic acid <=> (R)-2,3-Dihydroxy-3-methylbutanoate. (R)-2,3-Dihydroxy-3-methylbutanoate + NADP+ <=> 3-Hydroxy-3-methyl-2-oxobutanoic acid + NADPH + H+ (R04440, EC 1.1.1.86). Catalysed by ketol-acid reductoisomerase: ilvC.
* Alternative to steps 2-3: (S)-2-Acetolactate => (R)-2,3-Dihydroxy-3-methylbutanoate. (R)-2,3-Dihydroxy-3-methylbutanoate + NADP+ <=> (S)-2-Acetolactate + NADPH + H+ (R04439, EC 1.1.1.86). Catalysed by ketol-acid reductoisomerase: ilvC.
4) (R)-2,3-Dihydroxy-3-methylbutanoate <=> 3-Methyl-2-oxobutanoic acid. (R)-2,3-Dihydroxy-3-methylbutanoate <=> 3-Methyl-2-oxobutanoic acid + H2O (R04441, EC 4.2.1.9). Catalysed by dihydroxy-acid dehydratase: ilvD (ICJ70_10210).
5) 3-Methyl-2-oxobutanoic acid <=> L-Valine. Reaction R01214. No gene is listed for this step.
6) New starting compound: 2-Oxobutanoate <=> (S)-2-Aceto-2-hydroxybutanoate. Pyruvate + 2-Oxobutanoate <=> (S)-2-Aceto-2-hydroxybutanoate + CO2 (R08648, EC 2.2.1.6). Catalysed by acetolactate synthase I/II/III large subunit: ilvB; acetolactate synthase I/III small subunit: ilvN.
7) (S)-2-Aceto-2-hydroxybutanoate <=> (R)-3-Hydroxy-3-methyl-2-oxopentanoate (R05069, EC 1.1.1.86). Catalysed by ketol-acid reductoisomerase: ilvC.
8) (R)-3-Hydroxy-3-methyl-2-oxopentanoate <=> (R)-2,3-Dihydroxy-3-methylpentanoate. (R)-2,3-Dihydroxy-3-methylpentanoate + NADP+ <=> (R)-3-Hydroxy-3-methyl-2-oxopentanoate + NADPH + H+ (R05068, EC 1.1.1.86). Catalysed by ketol-acid reductoisomerase: ilvC.
9) (R)-2,3-Dihydroxy-3-methylpentanoate <=> (S)-3-Methyl-2-oxopentanoic acid. (R)-2,3-Dihydroxy-3-methylpentanoate <=> (S)-3-Methyl-2-oxopentanoic acid + H2O (R05070, EC 4.2.1.9). Catalysed by dihydroxy-acid dehydratase: ilvD.
10) (S)-3-Methyl-2-oxopentanoic acid <=> L-Isoleucine. Reaction R02199. No gene is listed for this step.

[Reaction sequence 11 (genes listed for only part of it)]
1) Chorismate <=> Isochorismate (R01717, EC 5.4.4.2). Catalysed by menaquinone-specific isochorismate synthase: ICJ70_06395.
2) Isochorismate <=> 2-Succinyl-5-enolpyruvyl-6-hydroxy-3-cyclohexene-1-carboxylate. Isochorismate + 2-Oxoglutarate <=> 2-Succinyl-5-enolpyruvyl-6-hydroxy-3-cyclohexene-1-carboxylate + CO2 (R08165, EC 2.2.1.9). Catalysed by 2-succinyl-5-enolpyruvyl-6-hydroxy-3-cyclohexene-1-carboxylate synthase: menD (ICJ70_06400).
3) 2-Succinyl-5-enolpyruvyl-6-hydroxy-3-cyclohexene-1-carboxylate <=> (1R,6R)-6-Hydroxy-2-succinylcyclohexa-2,4-diene-1-carboxylate. 2-Succinyl-5-enolpyruvyl-6-hydroxy-3-cyclohexene-1-carboxylate <=> (1R,6R)-6-Hydroxy-2-succinylcyclohexa-2,4-diene-1-carboxylate + Pyruvate (R08166, EC 4.2.99.20). Catalysed by 2-succinyl-6-hydroxy-2,4-cyclohexadiene-1-carboxylate synthase: menH (ICJ70_06405).
4) (1R,6R)-6-Hydroxy-2-succinylcyclohexa-2,4-diene-1-carboxylate <=> 2-Succinylbenzoate. 2-Succinylbenzoate + H2O <=> (1R,6R)-6-Hydroxy-2-succinylcyclohexa-2,4-diene-1-carboxylate (R04031, EC 4.2.1.113). Catalysed by o-succinylbenzoate synthase: menC (ICJ70_02845).
5) 2-Succinylbenzoate <=> 2-Succinylbenzoyl-CoA. ATP + 2-Succinylbenzoate + CoA <=> AMP + Diphosphate + 2-Succinylbenzoyl-CoA (R04030, EC 6.2.1.26). Catalysed by o-succinylbenzoate---CoA ligase: ICJ70_06415.
6) 2-Succinylbenzoyl-CoA <=> 1,4-Dihydroxy-2-naphthoyl-CoA. 2-Succinylbenzoyl-CoA <=> 1,4-Dihydroxy-2-naphthoyl-CoA + H2O (R07263, EC 4.1.3.36). Catalysed by naphthoate synthase: menB (ICJ70_06410).
7) 1,4-Dihydroxy-2-naphthoyl-CoA <=> 1,4-Dihydroxy-2-naphthoate. Reaction R07262. No gene is listed for this step.
8) 1,4-Dihydroxy-2-naphthoate + all-trans-Polyprenyl diphosphate <=> Demethylmenaquinol. all-trans-Polyprenyl diphosphate + 1,4-Dihydroxy-2-naphthoate <=> Demethylmenaquinol + Diphosphate + CO2 (R10757, EC 2.5.1.74). Catalysed by 1,4-dihydroxy-2-naphthoate polyprenyltransferase: ICJ70_06390.
9) Demethylmenaquinol <=> Menaquinol. Demethylmenaquinol + S-Adenosyl-L-methionine <=> Menaquinol + S-Adenosyl-L-homocysteine (R09736, EC 2.1.1.163). Catalysed by demethylmenaquinone methyltransferase / 2-methoxy-6-polyprenyl-1,4-benzoquinol methylase: ICJ70_17355.

[Reaction sequence 12 (genes listed for only part of it)]
1) D-Glyceraldehyde 3-phosphate + Pyruvate <=> 1-Deoxy-D-xylulose 5-phosphate. Pyruvate + D-Glyceraldehyde 3-phosphate <=> 1-Deoxy-D-xylulose 5-phosphate + CO2 (R05636, EC 2.2.1.7). Catalysed by 1-deoxy-D-xylulose-5-phosphate synthase: ICJ70_09550.
2) 1-Deoxy-D-xylulose 5-phosphate <=> 2-C-Methyl-D-erythritol 4-phosphate. 2-C-Methyl-D-erythritol 4-phosphate + NADP+ <=> 1-Deoxy-D-xylulose 5-phosphate + NADPH + H+ (R05688, EC 1.1.1.267). Catalysed by 1-deoxy-D-xylulose-5-phosphate reductoisomerase: ICJ70_19065.
3) 2-C-Methyl-D-erythritol 4-phosphate <=> 4-(Cytidine 5'-diphospho)-2-C-methyl-D-erythritol. 2-C-Methyl-D-erythritol 4-phosphate + CTP <=> 4-(Cytidine 5'-diphospho)-2-C-methyl-D-erythritol + Diphosphate (R05633, EC 2.7.7.60). Catalysed by 2-C-methyl-D-erythritol 4-phosphate cytidylyltransferase: ispD (ICJ70_01080).
4) 4-(Cytidine 5'-diphospho)-2-C-methyl-D-erythritol <=> 2-Phospho-4-(cytidine 5'-diphospho)-2-C-methyl-D-erythritol. 4-(Cytidine 5'-diphospho)-2-C-methyl-D-erythritol + ATP <=> 2-Phospho-4-(cytidine 5'-diphospho)-2-C-methyl-D-erythritol + ADP (R05634, EC 2.7.1.148). Catalysed by 4-diphosphocytidyl-2-C-methyl-D-erythritol kinase: ICJ70_24155.
5) 2-Phospho-4-(cytidine 5'-diphospho)-2-C-methyl-D-erythritol <=> 2-C-Methyl-D-erythritol 2,4-cyclodiphosphate. 2-Phospho-4-(cytidine 5'-diphospho)-2-C-methyl-D-erythritol <=> 2-C-Methyl-D-erythritol 2,4-cyclodiphosphate + CMP (R05637, EC 4.6.1.12). Catalysed by 2-C-methyl-D-erythritol 2,4-cyclodiphosphate synthase: ICJ70_01090.
6) 2-C-Methyl-D-erythritol 2,4-cyclodiphosphate <=> 1-Hydroxy-2-methyl-2-butenyl 4-diphosphate. 2-C-Methyl-D-erythritol 2,4-cyclodiphosphate + 2 Reduced ferredoxin <=> 1-Hydroxy-2-methyl-2-butenyl 4-diphosphate + H2O + 2 Oxidized ferredoxin (R08689, EC 1.17.7.1). Catalysed by (E)-4-hydroxy-3-methylbut-2-enyl-diphosphate synthase: ispG (ICJ70_09110). Alternatively: 1-Hydroxy-2-methyl-2-butenyl 4-diphosphate + H2O + Oxidized flavodoxin <=> 2-C-Methyl-D-erythritol 2,4-cyclodiphosphate + Reduced flavodoxin (R10859, EC 1.17.7.3). Catalysed by (E)-4-hydroxy-3-methylbut-2-enyl-diphosphate synthase: ispG.
7) 1-Hydroxy-2-methyl-2-butenyl 4-diphosphate <=> Isopentenyl diphosphate. 1-Hydroxy-2-methyl-2-butenyl 4-diphosphate + 2 Reduced ferredoxin + 2 H+ <=> Isopentenyl diphosphate + 2 Oxidized ferredoxin + H2O (R05884, EC 1.17.7.4). Catalysed by 4-hydroxy-3-methylbut-2-en-1-yl diphosphate reductase: ICJ70_08915.
8) Isopentenyl diphosphate <=> Dimethylallyl diphosphate. Reaction R01123. No gene is listed for this step.

[Reaction sequence 13 (genes listed for only part of it)]
1) L-Aspartate <=> 4-Phospho-L-aspartate. Reaction R00480 (ICJ70_07375, ICJ70_14950), as in step 1 of reaction sequence 6.
2) 4-Phospho-L-aspartate <=> L-Aspartate 4-semialdehyde. Reaction R02291 (ICJ70_18945), as in step 2 of reaction sequence 6.
3) L-Aspartate 4-semialdehyde <=> (2S,4S)-4-Hydroxy-2,3,4,5-tetrahydrodipicolinate. L-Aspartate 4-semialdehyde + Pyruvate <=> (2S,4S)-4-Hydroxy-2,3,4,5-tetrahydrodipicolinate + H2O (R10147, EC 4.3.3.7). Catalysed by 4-hydroxy-tetrahydrodipicolinate synthase: dapA (ICJ70_03305), dapA (ICJ70_18940).
4) (2S,4S)-4-Hydroxy-2,3,4,5-tetrahydrodipicolinate <=> 2,3,4,5-Tetrahydrodipicolinate. 2,3,4,5-Tetrahydrodipicolinate + NAD+ + H2O <=> (2S,4S)-4-Hydroxy-2,3,4,5-tetrahydrodipicolinate + NADH + H+ (R04198, EC 1.17.1.8). Catalysed by 4-hydroxy-tetrahydrodipicolinate reductase: ICJ70_17235. Alternatively: 2,3,4,5-Tetrahydrodipicolinate + NADP+ + H2O <=> (2S,4S)-4-Hydroxy-2,3,4,5-tetrahydrodipicolinate + NADPH + H+ (R04199, EC 1.17.1.8). Catalysed by 4-hydroxy-tetrahydrodipicolinate reductase: ICJ70_17235.
5) 2,3,4,5-Tetrahydrodipicolinate <=> LL-2,6-Diaminoheptanedioate. LL-2,6-Diaminoheptanedioate + 2-Oxoglutarate <=> 2,3,4,5-Tetrahydrodipicolinate + L-Glutamate + H2O (R07613, EC 2.6.1.83). Catalysed by LL-diaminopimelate aminotransferase: ICJ70_12680.
6) LL-2,6-Diaminoheptanedioate <=> meso-2,6-Diaminoheptanedioate. Reaction R02735. No gene is listed for this step.
7) meso-2,6-Diaminoheptanedioate <=> L-Lysine. meso-2,6-Diaminoheptanedioate <=> L-Lysine + CO2 (R00451, EC 4.1.1.20). Catalysed by diaminopimelate decarboxylase: lysA (ICJ70_18250).

[Reaction sequence 14 (genes listed for only part of it)]
1) GTP <=> 2,5-Diamino-6-(5-phospho-D-ribosylamino)pyrimidin-4(3H)-one. GTP + 4 H2O <=> Formate + 2,5-Diamino-6-(5-phospho-D-ribosylamino)pyrimidin-4(3H)-one + 2 Orthophosphate (R00425, EC 3.5.4.25). Catalysed by GTP cyclohydrolase II: ICJ70_18055.
2) 2,5-Diamino-6-(5-phospho-D-ribosylamino)pyrimidin-4(3H)-one <=> 5-Amino-6-(5'-phosphoribosylamino)uracil. Reaction R03459. No gene is listed for this step.
3) 5-Amino-6-(5'-phosphoribosylamino)uracil <=> 5-Amino-6-(5'-phospho-D-ribitylamino)uracil. Reaction R03458. No gene is listed for this step.
4) 5-Amino-6-(5'-phospho-D-ribitylamino)uracil <=> 5-Amino-6-(1-D-ribitylamino)uracil. 5-Amino-6-(5'-phospho-D-ribitylamino)uracil + H2O <=> 5-Amino-6-(1-D-ribitylamino)uracil + Orthophosphate (R07280, EC 3.1.3.104). Catalysed by 5-amino-6-(5-phospho-D-ribitylamino)uracil phosphatase: ICJ70_20880.
5) New starting compound: D-Ribulose 5-phosphate <=> L-3,4-Dihydroxybutan-2-one 4-phosphate. D-Ribulose 5-phosphate <=> L-3,4-Dihydroxybutan-2-one 4-phosphate + Formate (R07281, EC 4.1.99.12). Catalysed by 3,4-dihydroxy 2-butanone 4-phosphate synthase: ribB (ICJ70_17030).
6) 5-Amino-6-(1-D-ribitylamino)uracil + L-3,4-Dihydroxybutan-2-one 4-phosphate <=> 6,7-Dimethyl-8-(D-ribityl)lumazine. 5-Amino-6-(1-D-ribitylamino)uracil + L-3,4-Dihydroxybutan-2-one 4-phosphate <=> 6,7-Dimethyl-8-(D-ribityl)lumazine + 2 H2O + Orthophosphate (R04457, EC 2.5.1.78). Catalysed by 6,7-dimethyl-8-ribityllumazine synthase: ICJ70_17025.
7) 6,7-Dimethyl-8-(D-ribityl)lumazine <=> Riboflavin. 2 6,7-Dimethyl-8-(D-ribityl)lumazine <=> Riboflavin + 5-Amino-6-(1-D-ribitylamino)uracil (R00066, EC 2.5.1.9). Catalysed by riboflavin synthase: ribE (ICJ70_17035).
8) Riboflavin <=> FMN. ATP + Riboflavin <=> ADP + FMN (R00549, EC 2.7.1.26). Catalysed by riboflavin kinase / FMN adenylyltransferase: ribF (ICJ70_19005).
9) FMN <=> FAD. ATP + FMN <=> Diphosphate + FAD (R00161, EC 2.7.7.2). Catalysed by riboflavin kinase / FMN adenylyltransferase: ribF.

[Reaction sequence 15 (genes listed for only part of it)]
1) Ammonia <=> L-Glutamine. ATP + L-Glutamate + Ammonia <=> ADP + Orthophosphate + L-Glutamine (R00253, EC 6.3.1.2). Catalysed by glutamine synthetase: glnA (ICJ70_18145), glnA (ICJ70_18580).
2) L-Glutamine <=> Carbamoyl phosphate. 2 ATP + L-Glutamine + HCO3- + H2O <=> 2 ADP + Orthophosphate + L-Glutamate + Carbamoyl phosphate (R00575, EC 6.3.5.5). Catalysed by carbamoyl-phosphate synthase large subunit: carB (ICJ70_19665); carbamoyl-phosphate synthase small subunit: carA (ICJ70_19670).
3) Carbamoyl phosphate <=> L-Citrulline. Carbamoyl phosphate + L-Ornithine <=> Orthophosphate + L-Citrulline (R01398, EC 2.1.3.3). Catalysed by ornithine carbamoyltransferase: argF (ICJ70_07195).
4) L-Citrulline <=> N-(L-Arginino)succinate. ATP + L-Citrulline + L-Aspartate <=> AMP + Diphosphate + N-(L-Arginino)succinate (R01954, EC 6.3.4.5). Catalysed by argininosuccinate synthase: ICJ70_10105.
5) N-(L-Arginino)succinate <=> L-Arginine. N-(L-Arginino)succinate <=> Fumarate + L-Arginine (R01086, EC 4.3.2.1). Catalysed by argininosuccinate lyase: argH (ICJ70_10110), argH (ICJ70_23790).
6) L-Arginine <=> CO2 + Ammonia. Reaction R13308. No gene is listed for this step.

[Reaction sequence 16 (genes listed for only part of it)]
1) L-Valine <=> 3-Methyl-2-oxobutanoic acid. Reaction R01214. No gene is listed for this step.
2) 3-Methyl-2-oxobutanoic acid <=> 2-Dehydropantoate. 5,10-Methylenetetrahydrofolate + 3-Methyl-2-oxobutanoic acid + H2O <=> Tetrahydrofolate + 2-Dehydropantoate (R01226, EC 2.1.2.11). Catalysed by 3-methyl-2-oxobutanoate hydroxymethyltransferase: panB (ICJ70_17195).
3) 2-Dehydropantoate <=> (R)-Pantoate. (R)-Pantoate + NADP+ <=> 2-Dehydropantoate + NADPH + H+ (R02472, EC 1.1.1.169). Catalysed by 2-dehydropantoate 2-reductase: ICJ70_19850.
4) New starting compound: L-Aspartate <=> beta-Alanine. L-Aspartate <=> beta-Alanine + CO2 (R00489, EC 4.1.1.11). Catalysed by aspartate 1-decarboxylase: panD (ICJ70_17185).
5) (R)-Pantoate + beta-Alanine <=> Pantothenate. ATP + (R)-Pantoate + beta-Alanine <=> AMP + Diphosphate + Pantothenate (R02473, EC 6.3.2.1). Catalysed by pantoate--beta-alanine ligase: ICJ70_17190.

[Reaction sequence 17]
1) Chorismate <=> Prephenate (R01715, EC 5.4.99.5). Catalysed by chorismate mutase: aroH (ICJ70_17305); chorismate mutase: ICJ70_08025; 3-deoxy-7-phosphoheptulonate synthase / chorismate mutase: ICJ70_06815.
2) Prephenate <=> Phenylpyruvate. Prephenate <=> Phenylpyruvate + H2O + CO2 (R01373, EC 4.2.1.51). Catalysed by prephenate dehydratase: pheA (ICJ70_08030).
3) Phenylpyruvate <=> L-Phenylalanine. L-Phenylalanine + 2-Oxoglutarate <=> Phenylpyruvate + L-Glutamate (R00694, EC 2.6.1.1, 2.6.1.9). Catalysed by aspartate aminotransferase: ICJ70_16915; histidinol-phosphate aminotransferase: ICJ70_17300.

[Reaction sequence 18]
1) Dimethylallyl diphosphate + Isopentenyl diphosphate <=> Geranyl diphosphate. Dimethylallyl diphosphate + Isopentenyl diphosphate <=> Diphosphate + Geranyl diphosphate (R01658, EC 2.5.1.1). Catalysed by geranylgeranyl diphosphate synthase, type II: ICJ70_09545.
2) Geranyl diphosphate + Isopentenyl diphosphate <=> trans,trans-Farnesyl diphosphate. Geranyl diphosphate + Isopentenyl diphosphate <=> Diphosphate + trans,trans-Farnesyl diphosphate (R02003, EC 2.5.1.10). Catalysed by geranylgeranyl diphosphate synthase, type II: ICJ70_09545.
3) trans,trans-Farnesyl diphosphate + Isopentenyl diphosphate <=> Geranylgeranyl diphosphate. trans,trans-Farnesyl diphosphate + Isopentenyl diphosphate <=> Diphosphate + Geranylgeranyl diphosphate (R02061, EC 2.5.1.29). Catalysed by geranylgeranyl diphosphate synthase, type II: ICJ70_09545.

[Further reactions]
* trans,trans-Farnesyl diphosphate <=> Presqualene diphosphate. 2 trans,trans-Farnesyl diphosphate <=> Diphosphate + Presqualene diphosphate (R00702, EC 2.5.1.21). Catalysed by farnesyl-diphosphate farnesyltransferase: ICJ70_16525.
* Presqualene diphosphate <=> Squalene. Presqualene diphosphate + NADPH + H+ <=> Diphosphate + Squalene + NADP+ (R02872, EC 2.5.1.21). Catalysed by farnesyl-diphosphate farnesyltransferase: ICJ70_16525.
* 3-Oxo-OPC8-CoA <=> OPC6-CoA. OPC6-CoA + Acetyl-CoA <=> CoA + 3-Oxo-OPC8-CoA (R07891, EC 2.3.1.16). Catalysed by acetyl-CoA acyltransferase: ICJ70_05665, ICJ70_17340.
* 3-Oxo-OPC6-CoA <=> OPC4-CoA. OPC4-CoA + Acetyl-CoA <=> CoA + 3-Oxo-OPC6-CoA (R07895, EC 2.3.1.16). Catalysed by acetyl-CoA acyltransferase: ICJ70_05665, ICJ70_17340.
* 3-Oxo-OPC4-CoA <=> (+)-7-Isojasmonic acid CoA. (+)-7-Isojasmonic acid CoA + Acetyl-CoA <=> CoA + 3-Oxo-OPC4-CoA (R07899, EC 2.3.1.16). Catalysed by acetyl-CoA acyltransferase: ICJ70_05665, ICJ70_17340.
* Acetyl-CoA <=> Acetoacetyl-CoA. 2 Acetyl-CoA <=> CoA + Acetoacetyl-CoA (R00238, EC 2.3.1.16, 2.3.1.9). Catalysed by acetyl-CoA C-acetyltransferase: ICJ70_05210, ICJ70_18325, ICJ70_21630; acetyl-CoA acyltransferase: ICJ70_05665, ICJ70_17340.
* (S)-3-Hydroxy-3-methylglutaryl-CoA <=> (R)-Mevalonate. (R)-Mevalonate + CoA + 2 NAD+ <=> (S)-3-Hydroxy-3-methylglutaryl-CoA + 2 NADH + 2 H+ (R02081, EC 1.1.1.88). Catalysed by hydroxymethylglutaryl-CoA reductase: ICJ70_05420.
* 2-Phosphoglycolate <=> Glycolate. 2-Phosphoglycolate + H2O <=> Glycolate + Orthophosphate (R01334, EC 3.1.3.18). Catalysed by phosphoglycolate phosphatase: ICJ70_15440, ICJ70_17050, ICJ70_18375.
* Glycolate + Oxygen <=> Glyoxylate + Hydrogen peroxide (R00475, EC 1.1.3.15). Catalysed by glycolate dehydrogenase FAD-linked subunit: ICJ70_05160; glycolate dehydrogenase iron-sulfur subunit: ICJ70_05165.
* Hydrogen peroxide <=> Oxygen. 2 Hydrogen peroxide <=> Oxygen + 2 H2O (R00009, EC 1.11.1.6). Catalysed by catalase: ICJ70_03490, ICJ70_04540, ICJ70_20550, ICJ70_23385.
* Glyoxylate + L-Glutamate <=> 2-Oxoglutarate + Glycine. Glycine + 2-Oxoglutarate <=> Glyoxylate + L-Glutamate (R00372, EC 2.6.1.-). Catalysed by 2-aminoadipate transaminase: ICJ70_09775.
* Glycine <=> L-Serine. 5,10-Methylenetetrahydrofolate + Glycine + H2O <=> Tetrahydrofolate + L-Serine (R00945, EC 2.1.2.1). Catalysed by glycine hydroxymethyltransferase: ICJ70_21470.
* Hydroxypyruvate <=> D-Glycerate. D-Glycerate + NAD+ <=> Hydroxypyruvate + NADH + H+ (R01388, EC 1.1.1.26). Catalysed by glyoxylate reductase: ICJ70_22480.
* Glycine <=> Ammonia. Glycine + Tetrahydrofolate + NAD+ <=> 5,10-Methylenetetrahydrofolate + Ammonia + CO2 + NADH + H+ (R01221, EC 1.4.1.27). Catalysed by glycine cleavage system P protein (glycine dehydrogenase) subunit 1: gcvPA (ICJ70_09295), gcvPA (ICJ70_10585); glycine cleavage system P protein (glycine dehydrogenase) subunit 2: gcvPB (ICJ70_09300), gcvPB (ICJ70_10590); dihydrolipoyl dehydrogenase: lpdA (ICJ70_09605), lpdA (ICJ70_13910), lpdA (ICJ70_20130), lpdA (ICJ70_20545); glycine cleavage system T protein (aminomethyltransferase): gcvT (ICJ70_09290); glycine cleavage system H protein: gcvH (ICJ70_05680).
* 2-Methoxy-6-all-trans-polyprenyl-1,4-benzoquinol <=> 5-Methoxy-2-methyl-3-(all-trans-polyprenyl)benzene-1,4-diol. S-Adenosyl-L-methionine + 2-Methoxy-6-all-trans-polyprenyl-1,4-benzoquinol <=> S-Adenosyl-L-homocysteine + 5-Methoxy-2-methyl-3-(all-trans-polyprenyl)benzene-1,4-diol (R09737, EC 2.1.1.201). Catalysed by demethylmenaquinone methyltransferase / 2-methoxy-6-polyprenyl-1,4-benzoquinol methylase: ICJ70_17355.
* Anthraniloyl-CoA <=> 2-Methylquinolin-4-ol. Anthraniloyl-CoA + 2 Malonyl-CoA <=> 2-Methylquinolin-4-ol + 3 CO2 + 3 CoA (R12049, EC 2.3.1.-). Catalysed by acyl carrier protein: acpP (ICJ70_19405).
* Indoleglycerol phosphate <=> Indole. Indoleglycerol phosphate <=> Indole + D-Glyceraldehyde 3-phosphate (R02340, EC 4.2.1.20). Catalysed by tryptophan synthase alpha chain: ICJ70_08135; tryptophan synthase beta chain: trpB.
* L-Methionine <=> S-Adenosyl-L-methionine. Orthophosphate + Diphosphate + S-Adenosyl-L-methionine <=> ATP + L-Methionine + H2O (R00177, EC 2.5.1.6). Catalysed by S-adenosylmethionine synthetase: ICJ70_06525.
* dTDP-4-dehydro-beta-L-rhamnose <=> dTDP-L-rhamnose. dTDP-L-rhamnose + NADP+ <=> dTDP-4-dehydro-beta-L-rhamnose + NADPH + H+ (R02777, EC 1.1.1.133). Catalysed by dTDP-4-dehydrorhamnose reductase: ICJ70_09795.
* Fe-coproporphyrin III <=> Heme. Fe-coproporphyrin III + 2 Hydrogen peroxide <=> Heme + 2 CO2 + 4 H2O (R11522, EC 1.3.98.5). Catalysed by hydrogen peroxide-dependent heme synthase: ICJ70_21905.
* L-Arogenate <=> L-Phenylalanine. L-Arogenate <=> L-Phenylalanine + H2O + CO2 (R00691, EC 4.2.1.51). Catalysed by prephenate dehydratase: pheA.
* 4,4'-Diapophytoene <=> 4,4'-Diaponeurosporene. 4,4'-Diapophytoene + 3 FAD <=> 4,4'-Diaponeurosporene + 3 FADH2 (R07653, EC 1.3.8.2). Catalysed by 4,4'-diapophytoene desaturase: crtI (ICJ70_10440).
* trans,trans-Farnesyl diphosphate <=> di-trans,poly-cis-Undecaprenyl diphosphate. trans,trans-Farnesyl diphosphate + 8 Isopentenyl diphosphate <=> di-trans,poly-cis-Undecaprenyl diphosphate + 8 Diphosphate (R06447, EC 2.5.1.31). Catalysed by undecaprenyl diphosphate synthase: ICJ70_19075.
* trans,trans-Farnesyl diphosphate <=> all-trans-Heptaprenyl diphosphate. trans,trans-Farnesyl diphosphate + 4 Isopentenyl diphosphate <=> all-trans-Heptaprenyl diphosphate + 4 Diphosphate (R09247, EC 2.5.1.30). Catalysed by heptaprenyl diphosphate synthase component 1: ICJ70_17360; heptaprenyl diphosphate synthase component 2: hepT (ICJ70_17350).
* Acyl-carrier protein + Malonyl-CoA <=> Malonyl-[acyl-carrier protein]. Malonyl-CoA + Acyl-carrier protein <=> CoA + Malonyl-[acyl-carrier protein] (R01626, EC 2.3.1.39). Catalysed by [acyl-carrier-protein] S-malonyltransferase: fabD (ICJ70_19415).

This pathway is Biosynthesis of secondary metabolites - Lysinibacillus capsici.
KEGG pathway lcap01110
Class: Pathway map
